AGORA2 Lactococcus lactis subsp lactis CV56: Drug metabolism
Organism: Lactococcus lactis subsp lactis CV56
4 reactions and 2 genes.
Reactions are grouped by the subsystem they have in other AGORA2 strains.

1. Chloramphenicol Microbiota nitroreduction (CAP_NR)
   Chloramphenicol + proton + Nicotinamide adenine dinucleotide phosphate - reduced <-> Water + Nicotinamide adenine dinucleotide phosphate + Nitrosochloramphenicol  (cytoplasm)
   Genes: 929102.3.168.peg

2. Clonazepam Microbiota nitroreduction (CZP_NR)
   Clonazepam + 3 proton + 3 Nicotinamide adenine dinucleotide phosphate - reduced <-> 7-Aminoclonazepam + 2 Water + 3 Nicotinamide adenine dinucleotide phosphate  (cytoplasm)
   Genes: 929102.3.168.peg

3. Cytidine Deaminase (Gemcitabine) (DFDCYTDD)
   Gemcitabine + Water + proton -> 2,2-Difluorodeoxyuridine + Ammonium  (cytoplasm)
   Genes: 929102.3.1399.peg

4. Nitrazepam Microbiota nitroreduction (NZP_NR)
   3 proton + 3 Nicotinamide adenine dinucleotide phosphate - reduced + Nitrazepam, Benzalin, Neozepam <-> 7-Amino Nitrozepam + 2 Water + 3 Nicotinamide adenine dinucleotide phosphate  (cytoplasm)
   Genes: 929102.3.168.peg